filtered-Reactions.tbl (DriesClose/Validation-PaRMMoSaHN): UTP and CTP de novo biosynthesis
Organism: an organism or community that the file does not name
17 reactions and 4 genes.

1. ATP:2'-deoxy-5-hydroxymethylcytidine-5'-diphosphate phosphotransferase, EC 2.7.4.6
   ATP + 2'-Deoxy-5-hydroxymethylcytidine-5'-diphosphate <-> ADP + 2'-Deoxy-5-hydroxymethylcytidine-5'-triphosphate  (cytosol)
   Genes: BCPNCO_15880

2. ATP:UDP phosphotransferase, EC 2.7.4.6
   ATP + UDP <-> ADP + UTP  (cytosol)
   Genes: BCPNCO_15880

3. UTP:ammonia ligase(ADP-forming), EC 6.3.4.2
   NH3 + ATP + UTP -> Phosphate + 2 H+ + ADP + CTP  (cytosol)
   Genes: BCPNCO_14800

4. ATP:CDP phosphotransferase, EC 2.7.4.6
   ATP + CDP <-> ADP + CTP  (cytosol)
   Genes: BCPNCO_15880

5. UTP:L-glutamine amido-ligase (ADP-forming), EC 6.3.4.2
   H2O + ATP + L-Glutamine + UTP -> Phosphate + 2 H+ + ADP + L-Glutamate + CTP  (cytosol)
   Genes: BCPNCO_14800

6. ATP:UMP phosphotransferase, EC 2.7.4.22, 2.7.4.14, 2.7.4.5
   H+ + ATP + UMP <-> ADP + UDP  (cytosol)
   Genes: BCPNCO_09240

7. ATP:GDP phosphotransferase, EC 2.7.4.6
   ATP + GDP <-> ADP + GTP  (cytosol)
   Genes: BCPNCO_15880

8. ATP:nucleoside-diphosphate phosphotransferase, EC 2.7.4.6
   ATP + NDP <-> ADP + NTP  (cytosol)
   Genes: BCPNCO_15880

9. ATP:CMP phosphotransferase, EC 2.7.4.22, 2.7.4.14, 2.7.4.5
   H+ + ATP + CMP -> ADP + CDP  (cytosol)
   Genes: BCPNCO_09240 or BCPNCO_09525

10. ATP:IDP phosphotransferase, EC 2.7.4.6
   ATP + IDP <-> ADP + ITP  (cytosol)
   Genes: BCPNCO_15880

11. ATP:dADP phosphotransferase, EC 2.7.4.6
   ATP + dADP <-> ADP + dATP  (cytosol)
   Genes: BCPNCO_15880

12. ATP:dCMP phosphotransferase, EC 2.7.4.22, 2.7.4.14, 2.7.4.5
   H+ + ATP + dCMP <-> ADP + dCDP  (cytosol)
   Genes: BCPNCO_09240 or BCPNCO_09525

13. ATP:dCDP phosphotransferase, EC 2.7.4.6
   ATP + dCDP <-> ADP + dCTP  (cytosol)
   Genes: BCPNCO_15880

14. ATP:dGDP phosphotransferase, EC 2.7.4.6
   ATP + dGDP <-> ADP + dGTP  (cytosol)
   Genes: BCPNCO_15880

15. ATP:dTDP phosphotransferase, EC 2.7.4.6
   ATP + dTDP <-> ADP + TTP  (cytosol)
   Genes: BCPNCO_15880

16. ATP:dUDP phosphotransferase, EC 2.7.4.6
   ATP + dUDP <-> ADP + dUTP  (cytosol)
   Genes: BCPNCO_15880

17. ATP:dIDP phosphotransferase, EC 2.7.4.6
   ATP + dIDP <-> ADP + dITP  (cytosol)
   Genes: BCPNCO_15880